Pyrimidine catabolism in Campylobacter coli 1098
Subsystem of AGORA2 Campylobacter coli 1098, a genome-scale metabolic model of Campylobacter coli 1098, version 2.01. It holds 9 reactions and 6 genes.

1. ATP:2-deoxy-5-hydroxymethylcytidine-5-diphosphate phosphotransferase
   2-Deoxy-5-hydroxymethylcytidine-5-diphosphate + ATP ⇌ 2-Deoxy-5-hydroxymethylcytidine-5-triphosphate + ADP  (cytosol)
   Genes: ndk [WP_002778209.1]

2. Cytidine Deaminase, EC 3.5.4.5
   Cytidine + H2O + H+ → Ammonium + Uridine  (cytosol)
   Genes: CCO23_RS01130

3. Deoxycytidine Deaminase, EC 3.5.4.5
   Deoxycytidine + H2O + H+ → Deoxyuridine + Ammonium  (cytosol)
   Genes: CCO23_RS01130

4. Dihydropyrimidinase (5, 6-Dihydrouracil), EC 3.5.2.2
   5,6-dihydrouracil + H2O → N-carbamoyl-beta-alaninate + H+  (cytosol)
   Genes: CCO23_RS03720

5. DUTP Diphosphatase, EC 3.6.1.-, 3.6.1.23, 3.6.1.9
   dUTP + H2O → dUMP + H+ + Diphosphate  (cytosol)
   Genes: CCO23_RS03570

6. 5-Nucleotidase (dUMP), EC 3.1.3.5, 3.1.3.89
   dUMP + H2O → Deoxyuridine + phosphate  (cytosol)
   Genes: CCO23_RS03690

7. 5, 6-Dihydrouracil:NAD+ Oxidoreductase, EC 1.3.1.1
   5,6-dihydrouracil + NAD+ → H+ + NADH + uracil  (cytosol)
   Genes: WP_002780118.1

8. 5, 6-Dihydrothymine:NAD+ Oxidoreductase, EC 1.3.1.1
   H+ + NADH + Thymine → 5,6-dihydrothymine + NAD+  (cytosol)
   Genes: WP_002780118.1

9. Dihydropyrimidinase (Dihydrothymine), EC 3.5.2.2
   5,6-dihydrothymine + H2O → 3-Ureidoisobutyrate + H+  (cytosol)
   Genes: CCO23_RS03720

Genes: ndk, CCO23_RS01130, CCO23_RS03720, CCO23_RS03570, CCO23_RS03690, WP_002780118.1